AGORA2 Streptococcus sanguinis SK72: Unassigned
Organism: Streptococcus sanguinis SK72
4 reactions and 7 genes.

1. Oxaloacetate Decarboxylase (OAADC), EC 1.1.1.38, 1.1.1.40, 4.1.1.-, 4.1.1.3
   proton + Oxaloacetate => Carbon dioxide + Pyruvate  (cytosol)
   Genes: HMPREF9381_RS10375 or WP_002903732.1
   KEGG R00219; MetaNetX MNXR102097

2. ATP:(R)-Glycerate 3-Phosphotransferase Ec:2.7.1.31 (r0339)
   ATP + D-glycerate => 3-Phospho-D-glycerate + ADP + proton  (cytosol)
   Genes: (WP_002904237.1 or HMPREF9381_RS03425 or HMPREF9381_RS07855) or HMPREF9381_RS05600
   MetaNetX MNXR2756

3. Isocitrate:NADP+ Oxidoreductase (Decarboxylating) Ec:1.1.1.42 (r0422)
   Isocitrate + Nicotinamide adenine dinucleotide phosphate <=> oxalatosuccinate(3-) + proton + Nicotinamide adenine dinucleotide phosphate - reduced  (cytosol)
   Genes: HMPREF9381_RS08690
   KEGG R01899; MetaNetX MNXR105340

4. Oxalosuccinate:NADP+ Oxidoreductase (Decarboxylating) Ec:1.1.1.42 (r0082)
   oxalatosuccinate(3-) + proton => 2-Oxoglutarate + Carbon dioxide  (cytosol)
   Genes: HMPREF9381_RS08690
   KEGG R00268; MetaNetX MNXR105305

Genes: HMPREF9381_RS10375, WP_002903732.1, HMPREF9381_RS08690, WP_002904237.1, HMPREF9381_RS03425, HMPREF9381_RS07855, HMPREF9381_RS05600